AGORA2 Escherichia coli KTE226: Ubiquinone and other terpenoid-quinone biosynthesis
Organism: Escherichia coli KTE226
28 reactions and 18 genes.

reaction | equation | compartment | EC | gene rule | PMID
oxidoreductase | 2-Octaprenyl-3-methyl-6-methoxy-1,4-benzoquinone + NADPH + O2 => H2O + NADP+ + 2-Octaprenyl-3-methyl-5-hydroxy-6-methoxy-1,4-benzoquinone | cytosol | 1.14.13.- | 1181772.3.682_16.peg | -
3-demethylubiquinone-9 3-o-methyltransferase | S-Adenosyl-L-methionine + 2-Octaprenyl-3-methyl-5-hydroxy-6-methoxy-1,4-benzoquinone <=> S-Adenosyl-L-homocysteine + Ubiquinone-8 | cytosol | 2.1.1.64 | 1181772.3.2519_11.peg or 1181772.3.2519_11.peg or 1181772.3.4883_11.peg or 1181772.3.4883_11.peg | -
S-adenosylmethione,2-demthylmenaquinone methyltransferase (menaquinone 7) | S-Adenosyl-L-homocysteine + Menaquinol 7 + NADP+ => 2-Demethylmenaquinone 7 + S-Adenosyl-L-methionine + NADPH | cytosol | - | - | -
1,4-dihydroxy-2-naphthoate polyprenyltransferase | 2-Demethylmenaquinone 7 + CO2 + NADH + Diphosphate => 1,4-Dihydroxy-2-naphthoate + all-trans-Heptaprenyl diphosphate + NAD+ | cytosol | 2.5.1.74 | - | -
1,4-dihydroxy-2-naphthoate octaprenyltransferase | 1,4-Dihydroxy-2-naphthoate + all-trans-Octaprenyl diphosphate => 2-Demethylmenaquinone 8 + CO2 + H+ + Diphosphate | cytosol | - | 1181772.3.4462.peg | -
S-adenosylmethione:2-demthylmenaquinone methyltransferase (menaquinone 8) | 2-Demethylmenaquinone 8 + S-Adenosyl-L-methionine <=> S-Adenosyl-L-homocysteine + H+ + Menaquinone 8 | cytosol | - | 1181772.3.4281.peg | -
1,4-dihydroxy-2-naphthoate octaprenyltransferase | 1,4-Dihydroxy-2-naphthoate + H+ + all-trans-Octaprenyl diphosphate => 2-Demethylmenaquinol 8 + CO2 + Diphosphate | cytosol | 2.5.1.74 | - | -
S-adenosylmethione:2-demthylmenaquinole methyltransferase (menaquinone 8) | 2-Demethylmenaquinol 8 + S-Adenosyl-L-methionine => S-Adenosyl-L-homocysteine + H+ + Menaquinol 8 | cytosol | 2.1.1.163 | - | -
3-Dimethylubiquinonol 3-methyltransferase | 2-Octaprenyl-3-methyl-5-hydroxy-6-methoxy-1,4-benzoquinol + S-Adenosyl-L-methionine => S-Adenosyl-L-homocysteine + H+ + Ubiquinol-8 | cytosol | 2.1.1.64 | - | -
2-octaprenyl-6-hydroxyphenol methylase | 2-Octaprenyl-6-hydroxyphenol + S-Adenosyl-L-methionine => 2-Octaprenyl-6-methoxyphenol + S-Adenosyl-L-homocysteine + H+ | cytosol | 2.1.1.222, 2.1.1.64 | 1181772.3.2519_11.peg or 1181772.3.2519_11.peg or 1181772.3.4883_11.peg or 1181772.3.4883_11.peg | -
2-octaprenyl-6-methoxyphenol hydroxylase | 2-Octaprenyl-6-methoxyphenol + O2 => 2-Octaprenyl-6-methoxy-1,4-benzoquinone + H2O | cytosol | 1.14.13.- | 1181772.3.3139.peg | -
2-octaprenyl-6-methoxyphenol hydroxylase (anaerobic) | 2-Octaprenyl-6-methoxyphenol + 2 ATP + 3 H2O + NAD+ => 2-Octaprenyl-6-methoxy-1,4-benzoquinol + 2 ADP + 3 H+ + NADH + 2 phosphate | cytosol | 1.14.13.- | - | -
2-Octaprenyl-6-methoxy-benzoquinol methylase | 2-Octaprenyl-6-methoxy-1,4-benzoquinol + S-Adenosyl-L-methionine => 2-Octaprenyl-3-methyl-6-methoxy- 1,4-benzoquinol + S-Adenosyl-L-homocysteine + H+ | cytosol | 2.1.1.201 | - | -
2-Octaprenyl-3-methyl-6-methoxy-1,4-benzoquinol hydroxylase (anaerobic) | 2-Octaprenyl-3-methyl-6-methoxy- 1,4-benzoquinol + 2 ATP + 3 H2O + NAD+ => 2-Octaprenyl-3-methyl-5-hydroxy-6-methoxy-1,4-benzoquinol + 2 ADP + 3 H+ + NADH + 2 phosphate | cytosol | 1.14.13.- | - | -
Chorismate pyruvate lyase | chorismate => 4-hydroxybenzoate + Pyruvate | cytosol | 4.1.3.40 | 1181772.3.4579_1.peg | -
Hydroxybenzoate octaprenyltransferase | 4-hydroxybenzoate + all-trans-Octaprenyl diphosphate => 3-Octaprenyl-4-hydroxybenzoate + Diphosphate | cytosol | 2.5.1.39 | 1181772.3.4580_4.peg | -
Octaprenyl-hydroxybenzoate decarboxylase | 3-Octaprenyl-4-hydroxybenzoate + H+ => 2-Octaprenylphenol + CO2 | cytosol | 4.1.1.- | 1181772.3.4289_6.peg | -
R04987 | 2-Octaprenylphenol + H+ + NADPH + O2 => 2-Octaprenyl-6-hydroxyphenol + H2O + NADP+ | cytosol | 1.14.13.- | 1181772.3.3138.peg | -
2-Octaprenylphenol hydroxylase (anaerobic) | 2-Octaprenylphenol + 2 ATP + 3 H2O + NAD+ => 2-Octaprenyl-6-hydroxyphenol + 2 ADP + 3 H+ + NADH + 2 phosphate | cytosol | - | - | -
2 succinyl 6 hydroxy 2 4 cyclohexadiene 1 carboxylate synthase | 2-Oxoglutarate + H+ + Isochorismate <=> 2-Succinyl-6-hydroxy-2,4-cyclohexadiene-1-carboxylate + CO2 + Pyruvate | cytosol | 4.2.99.20, 2.2.1.9 | - | -
O-succinylbenzoate-CoA synthase | 2-Succinyl-6-hydroxy-2,4-cyclohexadiene-1-carboxylate => H2O + o-Succinylbenzoate | cytosol | 4.2.1.- | 1181772.3.2550.peg | -
o-succinylbenzoate-CoA ligase | ATP + CoA + o-Succinylbenzoate => AMP + Diphosphate + O-Succinylbenzoyl-CoA | cytosol | 6.2.1.26 | 1181772.3.2549.peg | -
1,4-dihydroxy-2-naphthoyl-CoA synthase | H+ + O-Succinylbenzoyl-CoA => 1,4-Dihydroxy-2-naphthoyl-CoA + H2O | cytosol | - | A17Q_RS08435 | -
1,4-dihydroxy-2-naphthoyl-CoA hydrolase | 1,4-Dihydroxy-2-naphthoyl-CoA + H2O => CoA + 1,4-Dihydroxy-2-naphthoate + H+ | cytosol | - | 1181772.3.1830.peg | -
naphthoate synthase | O-Succinylbenzoyl-CoA => CoA + 1,4-Dihydroxy-2-naphthoate | cytosol | 4.1.3.36 | 1181772.3.2551.peg | -
isochorismate synthase | chorismate <=> Isochorismate | cytosol | 5.4.99.6 | 1181772.3.2554.peg | -
2-succinyl-5-enolpyruvyl-6-hydroxy-3-cyclohexene-1-carboxylic-acid synthase | 2-Oxoglutarate + H+ + Isochorismate => 2-Succinyl-5-enolpyruvyl-6-hydroxy-3-cyclohexene-1-carboxylate + CO2 | cytosol | 2.2.1.9 | 1181772.3.2553.peg | -
2-succinyl-6-hydroxy-2,4-cyclohexadiene-1-carboxylate synthase | 2-Succinyl-5-enolpyruvyl-6-hydroxy-3-cyclohexene-1-carboxylate => 2-Succinyl-6-hydroxy-2,4-cyclohexadiene-1-carboxylate + Pyruvate | cytosol | 4.2.99.20 | 1181772.3.2552.peg | -